Organism: Bos taurus
Category: Metabolic

Steps:
1. NADH + Dihydroxyacetone phosphate + Hydrogen Ion => NAD + Glycerol 3-phosphate; catalyst: Glycerol-3-phosphate dehydrogenase [NAD(+)], cytoplasmic (GPD1)
2. Eicosanoyl-CoA + Glycerol 3-phosphate => Coenzyme A + LPA(20:0/0:0); catalyst: Dihydroxyacetone phosphate acyltransferase (GNPAT)
3. Transport: LPA(20:0/0:0) [Mitochondrial Outer Membrane] => LPA(20:0/0:0) [Endoplasmic Reticulum Membrane]
4. LPA(20:0/0:0) + Meadoyl-CoA => Coenzyme A + PA(20:0/20:3(5Z,8Z,11Z)); catalyst: 1-acyl-sn-glycerol-3-phosphate acyltransferase alpha (AGPAT1)
5. PA(20:0/20:3(5Z,8Z,11Z)) + Water => DG(20:0/20:3(5Z,8Z,11Z)/0:0) + Phosphate; catalyst: Lipin 1 (LPIN1)
6. DG(20:0/20:3(5Z,8Z,11Z)/0:0) + Dihomo-gamma-Linolenoyl-CoA => Coenzyme A + TG(20:0/20:3(5Z,8Z,11Z)/20:3(8Z,11Z,14Z)); catalyst: Diacylglycerol O-acyltransferase 1 (DGAT1)

Linked pathways:
Glycolysis via Dihydroxyacetone phosphate

Proteins:
Glycerol-3-phosphate dehydrogenase [NAD(+)], cytoplasmic (GPD1, Q5EA88); Dihydroxyacetone phosphate acyltransferase (GNPAT, A4IF87); Lipin 1 (LPIN1, E1BPE8); Diacylglycerol O-acyltransferase 1 (DGAT1, Q8MK44); 1-acyl-sn-glycerol-3-phosphate acyltransferase alpha (AGPAT1, Q95JH2)

Metabolites:
Coenzyme A; DG(20:0/20:3(5Z,8Z,11Z)/0:0); Dihomo-gamma-Linolenoyl-CoA; Dihydroxyacetone phosphate; Eicosanoyl-CoA; Glycerol 3-phosphate; Hydrogen Ion; LPA(20:0/0:0); Meadoyl-CoA; NAD; NADH; PA(20:0/20:3(5Z,8Z,11Z)); Phosphate; TG(20:0/20:3(5Z,8Z,11Z)/20:3(8Z,11Z,14Z)); Water

Description:
A triglyceride (TG, triacylglycerol, TAG, or triacylglyceride) is an ester derived from glycerol and three fatty acids. Triglycerides are the main constituents of body fat in humans and other animals, as well as vegetable fat. They are also present in the blood to enable the bidirectional transference of adipose fat and blood glucose from the liver, and are a major component of human skin oils (Wikipedia). De novo biosynthesis of triglycerides is also known as the phosphatidic acid pathway, and it is mainly associated with the liver and adipose tissue. All membrane-localized enzymes are coloured dark green in the image. First, dihydroxyacetone phosphate (or glycerone phosphate) from glycolysis is used by the cytosolic enzyme glycerol-3-phosphate dehydrogenase [NAD(+)] to synthesize sn-glycerol 3-phosphate. Second, the mitochondrial outer membrane enzyme glycerol-3-phosphate acyltransferase esterifies an acyl-group to the sn-1 position of sn-glycerol 3-phosphate to form 1-acyl-sn-glycerol 3-phosphate (lysophosphatidic acid or LPA). The next three steps are localized to the endoplasmic reticulum membrane. The enzyme 1-acyl-sn-glycerol-3-phosphate acyltransferase converts LPA into phosphatidic acid (1,2-diacyl-sn-glycerol 3-phosphate) by esterifying an acyl-group to the sn-2 position of the glycerol backbone. Next, magnesium-dependent phosphatidate phosphatase catalyzes the conversion of phosphatidic acid into diacylglycerol. Last, the enzyme diacylglycerol O-acyltransferase synthesizes triacylglycerol from diacylglycerol and a fatty acyl-CoA.

Pathway: De Novo Triacylglycerol Biosynthesis TG(20:0/20:3(5Z,8Z,11Z)/20:3(8Z,11Z,14Z)) (SMP0076231, PW077247)